Path2Models BMID000000141416: Reactions with no subsystem (part 2 of 4)
Organism: Enterococcus faecalis (strain ATCC 700802 / V583)
544 reactions and 304 genes.

136. MNXR61508_i, EC 2.3.1.41
   CO(2) + a 3-oxoacyl-[acp] + holo-[acyl-carrier protein] <-> a malonyl-[acp] + acyl-[acyl-carrier protein]  (intracellular)
   Genes: MetaCyc_GHI1_2811_MONOMER or MetaCyc_GHI1_2816_MONOMER

137. MNXR37884_i, EC 2.3.1.41
   CO(2) + a 3-oxo-myristoyl-[acp] + holo-[acyl-carrier protein] <-> a dodecanoyl-[acp] + a malonyl-[acp]  (intracellular)

138. MNXR37881_i, EC 2.3.1.41
   CO(2) + a 3-oxo-octanoyl-[acp] + holo-[acyl-carrier protein] <-> a malonyl-[acp] + a hexanoyl-[acp]  (intracellular)

139. MNXR24531_i, EC 2.3.1.41
   CoA + CO(2) + a 3-oxo-behenoyl-[acp] <-> icosanoyl-CoA(4-) + a malonyl-[acp]  (intracellular)
   Genes: MetaCyc_GHI1_290_MONOMER or MetaCyc_GHI1_2811_MONOMER or MetaCyc_GHI1_2816_MONOMER

140. MNXR37882_i, EC 2.3.1.41
   CO(2) + a 3-oxo-decanoyl-[acp] + holo-[acyl-carrier protein] <-> an octanoyl-[acp] + a malonyl-[acp]  (intracellular)

141. MNXR23950_i, EC 1.3.1.9
   H(+) + NADH(2-) + a trans oct-2-enoyl-[acp] <-> an octanoyl-[acp] + NAD(+)  (intracellular)
   Genes: MetaCyc_GHI1_2814_MONOMER

142. MNXR23869_i, EC 1.3.1.39
   H(+) + NADPH + a trans oct-2-enoyl-[acp] <-> NADP(+) + an octanoyl-[acp]  (intracellular)

143. MNXR63794_i, EC 2.3.1.41
   H(+) + an octanoyl-[acp] + malonyl-CoA <-> CoA + CO(2) + a 3-oxo-decanoyl-[acp]  (intracellular)
   Genes: MetaCyc_GHI1_2811_MONOMER or MetaCyc_GHI1_2816_MONOMER

144. MNXR22552_i, EC 1.1.1.-
   NADH(2-) + CO(2) + D-ribulose 5-phosphate(2-) <-> 6-phosphonatooxy-D-gluconate + NAD(+)  (intracellular)

145. MNXR62429_i, EC 1.1.1.35
   H(+) + NADH(2-) + acetoacetyl-CoA <-> (S)-3-hydroxybutanoyl-CoA(4-) + NAD(+)  (intracellular)

146. fluoroacetaldehyde:NAD+ oxidoreductase, EC 1.2.1.69
   H2O + fluoroacetaldehyde + NAD(+) <-> 2 H(+) + NADH(2-) + fluoroacetate  (intracellular)

147. MNXR22349_i
   NADH(2-) + H2O <-> (6R)-6beta-hydroxy-1,4,5,6-tetrahydronicotinamide adenine dinucleotide  (intracellular)

148. MNXR22348_i
   NADH(2-) + H2O <-> (6S)-6beta-hydroxy-1,4,5,6-tetrahydronicotinamide adenine dinucleotide  (intracellular)

149. MNXR37188_i, EC 1.1.1.57
   H(+) + NADH(2-) + keto-D-fructuronate <-> D-mannonate + NAD(+)  (intracellular)

150. acyl-[acyl-carrier-protein]:NAD+ oxidoreductase, EC 1.3.1.9
   H(+) + NADH(2-) + a trans-2-enoyl-[acyl-carrier protein] <-> NAD(+) + acyl-[acyl-carrier protein]  (intracellular)
   Genes: MetaCyc_GHI1_2814_MONOMER

151. Acyl-[acyl-carrier protein]:NADP+ oxidoreductase, EC 1.3.1.10, 1.3.1.39
   H(+) + a trans-2-enoyl-[acyl-carrier protein] + NADPH <-> NADP(+) + acyl-[acyl-carrier protein]  (intracellular)
   Genes: MetaCyc_GHI1_2814_MONOMER or MetaCyc_GHI1_289_MONOMER

152. MNXR23892_i, EC 1.1.1.100
   H(+) + a 3-oxo-cis-vaccenoyl-[acp] + NADPH <-> a (R)-3-hydroxy-cis-vaccenoyl-[acp] + NADP(+)  (intracellular)

153. MNXR23893_i, EC 4.2.1.59
   a (R)-3-hydroxy-cis-vaccenoyl-[acp] <-> a cis-vaccen-2-enoyl-[acp] + H2O  (intracellular)

154. MNXR23894_i
   H(+) + a cis-vaccen-2-enoyl-[acp] + NADPH <-> a cis-vaccenoyl-[acp] + NADP(+)  (intracellular)

155. MNXR37890_i, EC 3.1.2.14
   H(+) + cis-vaccenate + holo-[acyl-carrier protein] <-> a cis-vaccenoyl-[acp] + H2O  (intracellular)

156. MNXR64031_i, EC 1.1.1.100
   H(+) + a cis,cis-delta13,25-3-oxo-C44:2-[acp] + NADPH <-> a cis,cis-delta13,25-3-hydroxyC44:2-[acp] + NADP(+)  (intracellular)
   Genes: MetaCyc_GHI1_1748_MONOMER or MetaCyc_GHI1_2812_MONOMER

157. MNXR64012_i, EC 1.1.1.100
   H(+) + a cis-delta19-3-oxo-C38:1-[acp] + NADPH <-> a cis-delta19-3-hydroxyC38:1-[acp] + NADP(+)  (intracellular)

158. MNXR64043_i, EC 1.1.1.100
   H(+) + a cis-delta21-3-oxo-C40:1-[acp] + NADPH <-> a cis-delta21-3-hydroxyC40:1-[acp] + NADP(+)  (intracellular)

159. MNXR23882_i, EC 1.1.1.100
   H(+) + NADPH + a 3-oxo-palmitoyl-[acp] <-> an (R)-3-hydroxypalmitoyl-[acp] + NADP(+)  (intracellular)

160. MNXR20008_i, EC 4.2.1.59
   H2O + a trans hexadecenoyl-[acp] <-> an (R)-3-hydroxypalmitoyl-[acp]  (intracellular)

161. MNXR64021_i, EC 1.1.1.100
   H(+) + a cis-delta11-3-oxo-C30:1-[acp] + NADPH <-> a cis-delta11-3-hydroxyC30:1-[acp] + NADP(+)  (intracellular)

162. MNXR64035_i, EC 1.1.1.100
   H(+) + a cis-delta9-3-oxo-C28:1-[acp] + NADPH <-> a cis-delta9-3-hydroxyC28:1-[acp] + NADP(+)  (intracellular)

163. MNXR64079_i, EC 1.1.1.100
   H(+) + a cis,cis-delta17,29-3-oxo-C48:2-[acp] + NADPH <-> a cis,cis-delta17,29-3-hydroxyC48:2-[acp] + NADP(+)  (intracellular)
   Genes: MetaCyc_GHI1_1748_MONOMER or MetaCyc_GHI1_2812_MONOMER

164. MNXR23866_i, EC 1.3.1.39
   H(+) + NADPH + a trans hex-2-enoyl-[acp] <-> NADP(+) + a hexanoyl-[acp]  (intracellular)
   Genes: MetaCyc_GHI1_2814_MONOMER

165. MNXR63793_i, EC 2.3.1.41
   H(+) + a hexanoyl-[acp] + malonyl-CoA <-> CoA + CO(2) + a 3-oxo-octanoyl-[acp]  (intracellular)
   Genes: MetaCyc_GHI1_2811_MONOMER or MetaCyc_GHI1_2816_MONOMER

166. MNXR63796_i, EC 2.3.1.41
   H(+) + a dodecanoyl-[acp] + malonyl-CoA <-> CoA + CO(2) + a 3-oxo-myristoyl-[acp]  (intracellular)
   Genes: MetaCyc_GHI1_2811_MONOMER or MetaCyc_GHI1_2816_MONOMER

167. MNXR47463_i, EC 2.3.1.41
   CO(2) + an acetoacetyl-[acp] + holo-[acyl-carrier protein] <-> acetyl-[acyl-carrier protein] + a malonyl-[acp]  (intracellular)
   Genes: MetaCyc_GHI1_290_MONOMER

168. MNXR37883_i, EC 2.3.1.41
   CO(2) + a 3-oxo-dodecanoyl-[acp] + holo-[acyl-carrier protein] <-> a decanoyl-[acp] + a malonyl-[acp]  (intracellular)

169. MNXR63795_i, EC 2.3.1.41
   H(+) + a decanoyl-[acp] + malonyl-CoA <-> CoA + CO(2) + a 3-oxo-dodecanoyl-[acp]  (intracellular)
   Genes: MetaCyc_GHI1_2811_MONOMER or MetaCyc_GHI1_2816_MONOMER

170. MNXR63792_i, EC 2.3.1.41
   H(+) + a butyryl-[acp] + malonyl-CoA <-> CoA + CO(2) + a 3-oxo-hexanoyl-[acp]  (intracellular)
   Genes: MetaCyc_GHI1_2811_MONOMER or MetaCyc_GHI1_2816_MONOMER

171. MNXR37880_i, EC 2.3.1.41
   CO(2) + a 3-oxo-hexanoyl-[acp] + holo-[acyl-carrier protein] <-> a butyryl-[acp] + a malonyl-[acp]  (intracellular)

172. MNXR23948_i, EC 1.3.1.9
   H(+) + NADH(2-) + a crotonyl-[acp] <-> a butyryl-[acp] + NAD(+)  (intracellular)

173. MNXR23862_i, EC 1.3.1.39
   H(+) + NADPH + a crotonyl-[acp] <-> NADP(+) + a butyryl-[acp]  (intracellular)
   Genes: MetaCyc_GHI1_2814_MONOMER

174. MNXR23876_i, EC 1.3.1.39
   H(+) + NADPH + a trans dodec-2-enoyl-[acp] <-> NADP(+) + a dodecanoyl-[acp]  (intracellular)
   Genes: MetaCyc_GHI1_2814_MONOMER

175. MNXR23952_i, EC 1.3.1.9
   H(+) + NADH(2-) + a trans dodec-2-enoyl-[acp] <-> a dodecanoyl-[acp] + NAD(+)  (intracellular)

176. MNXR23954_i, EC 1.3.1.9
   H(+) + NADH(2-) + a trans hexadecenoyl-[acp] <-> a palmitoyl-[acp] + NAD(+)  (intracellular)

177. MNXR37887_i, EC 3.1.2.14
   H2O + a palmitoyl-[acp] <-> H(+) + palmitate + holo-[acyl-carrier protein]  (intracellular)

178. MNXR63775_i, EC 3.1.2.14
   H2O + a stearoyl-[acp] <-> H(+) + stearate + holo-[acyl-carrier protein]  (intracellular)

179. MNXR64018_i, EC 2.3.1.41
   a cis-delta19-C38:1-[acp] + a malonyl-[acp] <-> a cis-delta21-3-oxo-C40:1-[acp] + CO(2) + holo-[acyl-carrier protein]  (intracellular)

180. RXN3O-1803
   a palmitoyl-[acp] + a malonyl-[acp] <-> a 3-oxo-stearoyl-[acp] + CO(2) + holo-[acyl-carrier protein]  (intracellular)

181. MNXR63788_i, EC 2.3.1.41
   H(+) + a palmitoyl-[acp] + malonyl-CoA <-> a 3-oxo-stearoyl-[acp] + CoA + CO(2)  (intracellular)
   Genes: MetaCyc_GHI1_2811_MONOMER or MetaCyc_GHI1_2816_MONOMER

182. MNXR64033_i, EC 2.3.1.41
   a cis-delta7-C26:1-[acp] + a malonyl-[acp] <-> a cis-delta9-3-oxo-C28:1-[acp] + CO(2) + holo-[acyl-carrier protein]  (intracellular)

183. MNXR62017_i, EC 2.3.1.39
   H(+) + holo-[acyl-carrier protein] + malonyl-CoA <-> CoA + a malonyl-[acp]  (intracellular)
   Genes: MetaCyc_GHI1_2813_MONOMER

184. MNXR62388_i, EC 2.3.1.180
   a 3-oxo-glutaryl-[acp] methyl ester + CoA + CO(2) <-> a malonyl-[acp] + malonyl-CoA methyl ester  (intracellular)

185. MNXR36778_i, EC 2.3.1.179
   a 3-oxo-cis-vaccenoyl-[acp] + CO(2) + holo-[acyl-carrier protein] <-> a palmitoleoyl-[acp] + a malonyl-[acp]  (intracellular)

186. MNXR37790_i
   a 3-oxo-petroslinoyl-[acp] + CO(2) + holo-[acyl-carrier protein] <-> a Δ4-hexadecenoyl-[acp] + a malonyl-[acp]  (intracellular)

187. MNXR37931_i
   a cis-Δ3-decenoyl-[acp] + a malonyl-[acp] <-> a 3-oxo-cis-Δ5-dodecenoyl-[acp] + CO(2) + holo-[acyl-carrier protein]  (intracellular)
   Genes: MetaCyc_GHI1_290_MONOMER

188. MNXR38007_i, EC 2.3.1.51
   1-palmitoyl-sn-glycerol 3-phosphate + a palmitoyl-[acp] <-> dipalmitoyl phosphatidate + holo-[acyl-carrier protein]  (intracellular)

189. MNXR37413_i, EC 2.3.1.41
   a 3-oxo-pimelyl-[acp] methyl ester + CO(2) + holo-[acyl-carrier protein] <-> a glutaryl-[acp] methyl ester + a malonyl-[acp]  (intracellular)
   Genes: MetaCyc_GHI1_2811_MONOMER or MetaCyc_GHI1_2816_MONOMER

190. MNXR21508_i, EC 1.3.1.10
   H(+) + an enoylglutaryl-[acp] methyl ester + NADPH <-> a glutaryl-[acp] methyl ester + NADP(+)  (intracellular)
   Genes: MetaCyc_GHI1_2814_MONOMER or MetaCyc_GHI1_289_MONOMER

191. MNXR23883_i, EC 1.3.1.39
   H(+) + NADPH + a trans hexadecenoyl-[acp] <-> a palmitoyl-[acp] + NADP(+)  (intracellular)
   Genes: MetaCyc_GHI1_2814_MONOMER

192. MNXR23880_i, EC 1.3.1.39
   H(+) + NADPH + a trans tetradec-2-enoyl-[acp] <-> NADP(+) + a myristoyl-[acp]  (intracellular)
   Genes: MetaCyc_GHI1_2814_MONOMER

193. MNXR23953_i, EC 1.3.1.9
   H(+) + NADH(2-) + a trans tetradec-2-enoyl-[acp] <-> a myristoyl-[acp] + NAD(+)  (intracellular)

194. MNXR63797_i, EC 2.3.1.41
   H(+) + a myristoyl-[acp] + malonyl-CoA <-> CoA + CO(2) + a 3-oxo-palmitoyl-[acp]  (intracellular)
   Genes: MetaCyc_GHI1_2811_MONOMER or MetaCyc_GHI1_2816_MONOMER

195. MNXR37885_i, EC 2.3.1.41
   CO(2) + a 3-oxo-palmitoyl-[acp] + holo-[acyl-carrier protein] <-> a myristoyl-[acp] + a malonyl-[acp]  (intracellular)
   Genes: MetaCyc_GHI1_2811_MONOMER or MetaCyc_GHI1_2816_MONOMER

196. MNXR19386_i, EC 2.3.1.180
   CoA + CO(2) + an acetoacetyl-[acp] <-> acetyl-CoA(4-) + a malonyl-[acp]  (intracellular)
   Genes: MetaCyc_GHI1_290_MONOMER

197. MNXR64084_i, EC 2.3.1.41
   a cis-delta15-C34:1-[acp] + a malonyl-[acp] <-> a cis-delta17-3-oxo-C36:1-[acp] + CO(2) + holo-[acyl-carrier protein]  (intracellular)
   Genes: MetaCyc_GHI1_2811_MONOMER or MetaCyc_GHI1_2816_MONOMER

198. MNXR37315_i, EC 2.3.1.41
   a 3-oxo-cis-Δ7-tetradecenoyl-[acp] + CO(2) + holo-[acyl-carrier protein] <-> a cis-Δ5-dodecenoyl-[acp] + a malonyl-[acp]  (intracellular)
   Genes: MetaCyc_GHI1_2811_MONOMER or MetaCyc_GHI1_2816_MONOMER

199. MNXR24132_i, EC 1.3.1.10
   H(+) + a trans-Δ3-cis-Δ5-dodecenoyl-[acp] + NADPH <-> a cis-Δ5-dodecenoyl-[acp] + NADP(+)  (intracellular)
   Genes: MetaCyc_GHI1_2814_MONOMER or MetaCyc_GHI1_289_MONOMER

200. MNXR23872_i, EC 1.3.1.39
   H(+) + NADPH + a trans-Δ2-decenoyl-[acp] <-> NADP(+) + a decanoyl-[acp]  (intracellular)

201. MNXR23951_i, EC 1.3.1.9
   H(+) + NADH(2-) + a trans-Δ2-decenoyl-[acp] <-> a decanoyl-[acp] + NAD(+)  (intracellular)

202. MNXR23949_i, EC 1.3.1.9
   H(+) + NADH(2-) + a trans hex-2-enoyl-[acp] <-> a hexanoyl-[acp] + NAD(+)  (intracellular)

203. MNXR23934_i, EC 1.3.1.9
   H(+) + NADH(2-) + a trans-octadec-2-enoyl-[acp] <-> a stearoyl-[acp] + NAD(+)  (intracellular)

204. RXN3O-5293
   a stearoyl-[acp] + NADP(+) <-> a trans-octadec-2-enoyl-[acp] + NADPH + H(+)  (intracellular)

205. MNXR20704_i, EC 1.2.1.3
   H2O + octanal + NAD(+) <-> 2 H(+) + NADH(2-) + octanoate  (intracellular)
   Genes: MetaCyc_GHI1_234_MONOMER or MetaCyc_GHI1_1608_MONOMER

206. MNXR62107_i, EC 1.8.1.-
   H2O + NAD(+) + a primary alcohol <-> H(+) + NADH(2-) + alkyl hydroperoxide  (intracellular)
   Genes: MetaCyc_GHI1_2675_MONOMER

207. MNXR57437_i, EC 1.11.2.3
   A + alkyl hydroperoxide <-> 2 a primary alcohol  (intracellular)
   Genes: MetaCyc_GHI1_1582_MONOMER

208. phosphate-monoester phosphohydrolase, EC 3.1.3.1, 3.1.3.2
   a primary alcohol + phosphate <-> phosphate monoester (0) + H2O  (intracellular)
   Genes: MetaCyc_GHI1_2906_MONOMER

209. MNXR61891_i, EC 3.2.1.31
   acceptor beta-D-glucuronoside + H2O <-> a primary alcohol + D-glucuronate  (intracellular)

210. primary_alcohol:NADP+ oxidoreductase, EC 1.1.1.2, 1.1.1.71
   H(+) + aldehyde + NADPH <-> NADP(+) + a primary alcohol  (intracellular)
   Genes: MetaCyc_GHI1_877_MONOMER or MetaCyc_GHI1_1797_MONOMER or MetaCyc_GHI1_2596_MONOMER

211. Carboxylic-ester hydrolase, EC 3.1.1.1
   H(+) + fatty acid anion + a primary alcohol <-> carboxylic ester + H2O  (intracellular)
   Genes: MetaCyc_GHI1_1650_MONOMER or MetaCyc_GHI1_2561_MONOMER

212. Glycerophosphodiester glycerophosphohydrolase, EC 3.1.4.46
   H2O + glycerol 1-phosphodiester <-> H(+) + sn-glycerol 3-phosphate(2-) + a primary alcohol  (intracellular)
   Genes: MetaCyc_GHI1_761_MONOMER or MetaCyc_GHI1_1870_MONOMER or MetaCyc_GHI1_2123_MONOMER

213. alcohol:azurin oxidoreductase, EC 1.1.9.1
   a primary alcohol + an oxidized azurin <-> aldehyde + a reduced azurin  (intracellular)
   Genes: MetaCyc_GHI1_877_MONOMER or MetaCyc_GHI1_1797_MONOMER

214. aldehyde:NADP+ oxidoreductase, EC 1.2.1.4, 1.2.1.5
   H2O + aldehyde + NADP(+) <-> 2 H(+) + NADPH + fatty acid anion  (intracellular)
   Genes: MetaCyc_GHI1_234_MONOMER or MetaCyc_GHI1_1608_MONOMER

215. Monocarboxylic acid amide amidohydrolase, EC 3.5.1.4
   H2O + monocarboxylic acid amide <-> H(+) + NH4(+) + fatty acid anion  (intracellular)
   Genes: MetaCyc_GHI1_722_MONOMER

216. 1,2-Diacyl-sn-glycerol acylhydrolase, EC 3.1.1.-, 3.1.1.3
   H2O + 1,2-diacyl-sn-glycerol <-> H(+) + 2-acylglycerol + fatty acid anion  (intracellular)

217. MNXR63184_i
   2-acylglycerol <-> a monoacylglycerol  (intracellular)

218. Acyl phosphate phosphohydrolase, EC 3.6.1.7
   H(+) + fatty acid anion + phosphate <-> acyl monophosphate + H2O  (intracellular)
   Genes: MetaCyc_GHI1_2353_MONOMER

219. N-Acyl-D-amino acid amidohydrolase, EC 3.5.1.81
   H2O + a N-acyl-D-amino acid <-> fatty acid anion + a D-amino acid  (intracellular)
   Genes: MetaCyc_GHI1_397_MONOMER

220. Alkanal,reduced-FMN:oxygen oxidoreductase (1-hydroxylating, luminescing), EC 1.14.14.3
   2 H(+) + H2O + hnu + flavin mononucleotide + fatty acid anion <-> FMNH2 + aldehyde + dioxygen  (intracellular)
   Genes: MetaCyc_GHI1_60_MONOMER

221. 2-oxo-acid carboxy-lyase (aldehyde-forming), EC 4.1.1.1
   H(+) + a 2-oxocarboxylate <-> CO(2) + aldehyde  (intracellular)
   Genes: MetaCyc_GHI1_226_MONOMER or MetaCyc_GHI1_623_MONOMER

222. MNXR37386_i, EC 1.1.2.7
   2 an oxidized cytochrome cL + a primary alcohol <-> 2 a reduced cytochrome cL + aldehyde  (intracellular)
   Genes: MetaCyc_GHI1_877_MONOMER or MetaCyc_GHI1_1797_MONOMER

223. MNXR37387_i, EC 1.1.2.8
   a primary alcohol + 2 an oxidized cytochrome c550 <-> aldehyde + 2 a reduced cytochrome c550  (intracellular)
   Genes: MetaCyc_GHI1_877_MONOMER or MetaCyc_GHI1_1797_MONOMER

224. R03758, EC 1.1.1.103
   2 H(+) + L-2-amino-3-oxobutanoate <-> ammonioacetone + CO(2)  (intracellular)

225. MNXR63289_i
   H(+) + 2-acetyllactate + an oxidized electron acceptor <-> CO(2) + butane-2,3-dione + AH2  (intracellular)

226. succinate:acceptor oxidoreductase, EC 1.3.99.1
   AH2 + fumarate(2-) <-> succinate(2-) + an oxidized electron acceptor  (intracellular)
   Genes: EF2556

227. (R)-2-hydroxy-acid:acceptor 2-oxidoreductase, EC 1.1.99.6
   pyruvate + AH2 <-> (R)-lactate + an oxidized electron acceptor  (intracellular)
   Genes: MetaCyc_GHI1_2835_MONOMER or MetaCyc_GHI1_3066_MONOMER

228. donor:hydrogen-peroxide oxidoreductase, EC 1.11.1.16, 1.11.1.21, 1.11.1.7
   2 H2O + an oxidized electron acceptor <-> hydrogen peroxide + AH2  (intracellular)
   Genes: MetaCyc_GHI1_1582_MONOMER

229. MNXR62000_i
   pyruvate + AH2 <-> (S)-lactate + an oxidized electron acceptor  (intracellular)
   Genes: MetaCyc_GHI1_630_MONOMER

230. MNXR61999_i, EC 1.1.2.3
   (S)-lactate + 2 ferricytochrome c <-> 2 a reduced c-type cytochrome + pyruvate  (intracellular)
   Genes: MetaCyc_GHI1_630_MONOMER

231. 2-Acetolactate pyruvate-lyase (carboxylating), EC 2.2.1.6
   pyruvate + 2-Hydroxyethyl-ThPP <-> H(+) + 2-acetyllactate + Thiamine diphosphate  (intracellular)
   Genes: EF1213

232. MNXR57101_i, EC 2.7.6.2
   H(+) + AMP + Thiamine diphosphate <-> ATP + thiamine(1+)  (intracellular)
   Genes: MetaCyc_GHI1_3043_MONOMER

233. MNXR5047_i, EC 3.1.3.2
   H2O + thiamine(1+) monophosphate(2-) <-> thiamine(1+) + phosphate  (intracellular)

234. MNXR62612_i
   Thiamine diphosphate + a [pyruvate dehydrogenase E2 protein] N6-S-acetyldihydrolipoyl-L-lysine <-> a [pyruvate dehydrogenase E2 protein] N6-lipoyl-L-lysine + 2-Hydroxyethyl-ThPP  (intracellular)
   Genes: MetaCyc_GHI1_1340_MONOMER or MetaCyc_GHI1_1341_MONOMER

235. MNXR24112_i, EC 1.2.4.1
   H(+) + pyruvate + a [pyruvate dehydrogenase E2 protein] N6-lipoyl-L-lysine <-> CO(2) + a [pyruvate dehydrogenase E2 protein] N6-S-acetyldihydrolipoyl-L-lysine  (intracellular)
   Genes: MetaCyc_GHI1_1340_MONOMER or MetaCyc_GHI1_1341_MONOMER

236. MNXR24111_i, EC 2.3.1.12
   CoA + a [pyruvate dehydrogenase E2 protein] N6-S-acetyldihydrolipoyl-L-lysine <-> a [pyruvate dehydrogenase E2 protein] N6-dihydrolipoyl-L-lysine + acetyl-CoA(4-)  (intracellular)
   Genes: MetaCyc_GHI1_1342_MONOMER

237. MNXR24110_i, EC 1.8.1.4
   H(+) + NADH(2-) + a [pyruvate dehydrogenase E2 protein] N6-lipoyl-L-lysine <-> a [pyruvate dehydrogenase E2 protein] N6-dihydrolipoyl-L-lysine + NAD(+)  (intracellular)

238. succinate:NAD+ oxidoreductase, EC 1.3.1.6
   H(+) + NADH(2-) + fumarate(2-) <-> succinate(2-) + NAD(+)  (intracellular)
   Genes: MetaCyc_GHI1_2502_MONOMER

239. Secondary_alcohol:NAD+ oxidoreductase, EC 1.1.1.1, 1.1.1.-
   H(+) + NADH(2-) + ketone <-> a secondary alcohol + NAD(+)  (intracellular)
   Genes: MetaCyc_GHI1_877_MONOMER or MetaCyc_GHI1_1797_MONOMER or MetaCyc_GHI1_2596_MONOMER

240. RXN66-479
   phytenal: C20H38O + NAD(+) + H2O <-> phytenate: C20H37O2 + NADH(2-) + 2 H(+)  (intracellular)

241. MNXR37190_i, EC 1.1.1.17
   H(+) + NADH(2-) + beta-D-fructofuranose 6-phosphate(2-) <-> NAD(+) + D-mannitol 1-phosphate  (intracellular)
   Genes: MetaCyc_GHI1_418_MONOMER

242. RXN0-7024
   (-)-ureidoglycolate + NAD(+) <-> oxalurate + NADH(2-) + H(+)  (intracellular)
   Genes: MetaCyc_GHI1_395_MONOMER

243. MNXR26379_i, EC 1.17.1.4
   2 H(+) + NADH(2-) + urate <-> 9H-xanthine + H2O + NAD(+)  (intracellular)
   Genes: MetaCyc_GHI1_2515_MONOMER

244. RXN-13872
   NAD(+) <-> cyclic ADP-ribose: C15H20N5O13P2 + nicotinamide  (intracellular)

245. RXN-13873
   cyclic ADP-ribose: C15H20N5O13P2 + H2O <-> ADP-D-ribose + H(+)  (intracellular)

246. MNXR21100_i, EC 1.1.1.1
   H(+) + NADH(2-) + 3-methoxy-4-hydroxyphenylglycolaldehyde <-> 3-methoxy-4-hydroxyphenylglycol + NAD(+)  (intracellular)
   Genes: MetaCyc_GHI1_877_MONOMER or MetaCyc_GHI1_1797_MONOMER

247. MNXR22914_i, EC 1.1.1.1
   H(+) + NADH(2-) + 3-methylthiopropanal <-> 3-methylthiopropanol + NAD(+)  (intracellular)
   Genes: MetaCyc_GHI1_877_MONOMER or MetaCyc_GHI1_1797_MONOMER

248. RXN66-478
   phytol + NAD(+) <-> phytenal: C20H38O + NADH(2-) + H(+)  (intracellular)
   Genes: MetaCyc_GHI1_877_MONOMER or MetaCyc_GHI1_1797_MONOMER

249. 3-Methylbutanol:NAD(P) oxidoreductase, EC 1.1.1.1, 1.1.1.265
   H(+) + NADH(2-) + 3-methylbutanal <-> isoamylol + NAD(+)  (intracellular)
   Genes: MetaCyc_GHI1_877_MONOMER or MetaCyc_GHI1_1797_MONOMER

250. MNXR22689_i, EC 1.1.1.1
   H(+) + NADH(2-) + 3-indoleglycolaldehyde <-> NAD(+) + indole-3-glycol  (intracellular)
   Genes: MetaCyc_GHI1_877_MONOMER or MetaCyc_GHI1_1797_MONOMER

251. MNXR21503_i
   H(+) + NADH(2-) + 3-dehydrocholate <-> isocholate + NAD(+)  (intracellular)

252. MNXR21502_i, EC 1.1.1.-
   H(+) + NADH(2-) + 3-dehydrocholate <-> cholate + NAD(+)  (intracellular)

253. 3alpha,7alpha,12alpha-trihydroxy-5beta-cholanate:NADP+ 12-oxidoreductase, EC 1.1.1.176
   H(+) + 3alpha,7alpha-dihydroxy-12-oxo-5beta-cholanate + NADPH <-> cholate + NADP(+)  (intracellular)

254. 3alpha,7alpha,12alpha-Trihydroxy-5beta-cholanate:NAD+ 7-oxidoreductase, EC 1.1.1.159
   H(+) + NADH(2-) + 3alpha,12alpha-dihydroxy-7-oxo-5beta-cholanate <-> cholate + NAD(+)  (intracellular)
   Genes: MetaCyc_GHI1_2220_MONOMER

255. MNXR22890_i, EC 1.1.1.1
   H(+) + NADH(2-) + isobutyraldehyde <-> isobutanol + NAD(+)  (intracellular)
   Genes: MetaCyc_GHI1_877_MONOMER or MetaCyc_GHI1_1797_MONOMER

256. MNXR22908_i, EC 1.1.1.1
   H(+) + NADH(2-) + 2-methylbutanal <-> 2-methylbutan-1-ol + NAD(+)  (intracellular)
   Genes: MetaCyc_GHI1_877_MONOMER or MetaCyc_GHI1_1797_MONOMER

257. NADH:hydrogen-peroxide oxidoreductase, EC 1.11.1.1, 1.11.1.2, 1.11.1.5, 1.11.1.6, 1.11.1.7
   2 H2O + NAD(+) <-> H(+) + NADH(2-) + hydrogen peroxide  (intracellular)
   Genes: MetaCyc_GHI1_1199_MONOMER

258. (S)-3-methyl-2-oxopentanoate:NAD+ 2-oxidoreductase (CoA-methylbutanoylating), EC 1.2.1.-, 1.2.1.25
   CoA + (S)-3-methyl-2-oxovalerate + NAD(+) <-> NADH(2-) + CO(2) + 2-methylbutanoyl-CoA  (intracellular)
   Genes: MetaCyc_GHI1_1639_MONOMER

259. MNXR37192_i, EC 2.3.1.168
   2-methylbutanoyl-CoA + an [apo BCAA dehydrogenase E2 protein] N6-dihydrolipoyl-L-lysine <-> [lipoamide acyltransferase] N6-S-[2-methylbutanoyl]dihydrolipoyl-L-lysine + CoA  (intracellular)

260. MNXR20554_i, EC 1.2.4.4
   (S)-3-methyl-2-oxovalerate + an [apo BCAA dehydrogenase E2 protein] N6-lipoyl-L-lysine <-> [lipoamide acyltransferase] N6-S-[2-methylbutanoyl]dihydrolipoyl-L-lysine + CO(2)  (intracellular)

261. MNXR62871_i, EC 4.1.1.-
   H(+) + 3-oxo monocarboxylic acid <-> CO(2) + methyl ketone  (intracellular)

262. MNXR63219_i
   H(+) + a 2(R)-hydroperoxy fatty acid <-> CO(2) + H2O + fatty aldehyde  (intracellular)

263. MNXR61463_i, EC 1.2.4.4
   H(+) + 3-methyl-2-oxobutanoate + an [apo BCAA dehydrogenase E2 protein] N6-lipoyl-L-lysine <-> an [apo BCAA dehydrogenase E2 protein] N6-S-[2-methylpropanoyl]dihydrolipoyl-L-lysine + CO(2)  (intracellular)
   Genes: MetaCyc_GHI1_1639_MONOMER or MetaCyc_GHI1_1640_MONOMER

264. MNXR19382_i, EC 2.3.1.168
   isobutyryl-CoA + an [apo BCAA dehydrogenase E2 protein] N6-dihydrolipoyl-L-lysine <-> an [apo BCAA dehydrogenase E2 protein] N6-S-[2-methylpropanoyl]dihydrolipoyl-L-lysine + CoA  (intracellular)

265. MNXR62641_i, EC 2.5.1.3
   2 H(+) + 2-Methyl-4-amino-5-hydroxymethylpyrimidine diphosphate + (R,Z)- 2-(2-carboxy-4-methylthiazol-5(2H)-ylidene)ethyl phosphate <-> diphosphate(3-) + CO(2) + thiamine(1+) monophosphate(2-)  (intracellular)
   Genes: MetaCyc_GHI1_2710_MONOMER

266. MNXR22886_i, EC 4.1.1.72
   H(+) + 3-methyl-2-oxobutanoate <-> CO(2) + isobutyraldehyde  (intracellular)
   Genes: MetaCyc_GHI1_1201_MONOMER

267. MNXR19607_i, EC 1.2.4.2
   2 H(+) + a [2-oxoglutarate dehydrogenase E2 protein] N6-lipoyl-L-lysine + 2-oxoglutarate <-> a [2-oxoglutarate dehydrogenase E2 protein] N6-S-succinyldihydrolipoyl-L-lysine + CO(2)  (intracellular)
   Genes: MetaCyc_GHI1_226_MONOMER or MetaCyc_GHI1_623_MONOMER

268. MNXR63852_i, EC 2.3.1.61
   H(+) + a [2-oxoglutarate dehydrogenase E2 protein] N6-dihydrolipoyl-L-lysine + succinyl-CoA <-> CoA + a [2-oxoglutarate dehydrogenase E2 protein] N6-S-succinyldihydrolipoyl-L-lysine  (intracellular)

269. pyruvate carboxy-lyase (acetaldehyde-forming), EC 4.1.1.1, 4.1.1.7, 4.1.1.72, 4.1.1.74, 4.1.1.82
   H(+) + pyruvate <-> CO(2) + acetaldehyde  (intracellular)
   Genes: MetaCyc_GHI1_226_MONOMER or MetaCyc_GHI1_623_MONOMER

270. fluoroacetaldehyde:L-threonine aldehydetransferase, EC 2.2.1.8
   4-fluoro-L-threonine zwitterion + acetaldehyde <-> L-threonine zwitterion + fluoroacetaldehyde  (intracellular)

271. MNXR21689_i
   fluoroacetaldehyde + glycerone phosphate <-> 5-fluoro-5-deoxy-d-ribulose-1-phosphate  (intracellular)

272. MNXR21688_i, EC 5.3.1.-
   5-fluoro-5-deoxy-D-ribose-1-phosphate <-> 5-fluoro-5-deoxy-d-ribulose-1-phosphate  (intracellular)

273. MNXR1047_i, EC 1.11.1.6
   2 H2O + acetaldehyde <-> hydrogen peroxide + ethanol  (intracellular)
   Genes: MetaCyc_GHI1_1582_MONOMER

274. MNXR23435_i, EC 3.1.3.1
   ethanol + phosphate <-> ethyl phosphate(2-) + H2O  (intracellular)
   Genes: MetaCyc_GHI1_2906_MONOMER

275. MNXR62271_i, EC 1.1.5.5
   ethanol + L-glutamine residue <-> an ubiquinol + acetaldehyde  (intracellular)
   Genes: MetaCyc_GHI1_877_MONOMER or MetaCyc_GHI1_1797_MONOMER

276. MNXR61961_i, EC 1.1.5.2
   beta-D-glucose + L-glutamine residue <-> an ubiquinol + D-glucono-1,5-lactone  (intracellular)

277. MNXR63948_i, EC 1.3.5.2, 1.3.99.11
   (S)-dihydroorotate + L-glutamine residue <-> an ubiquinol + orotate  (intracellular)
   Genes: MetaCyc_GHI1_1692_MONOMER

278. MNXR63906_i, EC 1.10.3.-
   4 H(+) + 2 H2O + 2 L-glutamine residue <-> 4 H(+) + 2 an ubiquinol + dioxygen  (intracellular)
   Genes: MetaCyc_GHI1_2017_MONOMER or MetaCyc_GHI1_2018_MONOMER

279. MNXR62587_i, EC 1.10.3.10, 1.10.3.11
   5 H(+) + 2 H2O + 2 L-glutamine residue <-> 5 H(+) + 2 an ubiquinol + dioxygen  (intracellular)
   Genes: MetaCyc_GHI1_2017_MONOMER or MetaCyc_GHI1_2018_MONOMER

280. MNXR63900_i, EC 1.1.5.3
   L-glutamine residue + sn-glycerol 3-phosphate(2-) <-> an ubiquinol + glycerone phosphate  (intracellular)
   Genes: MetaCyc_GHI1_1893_MONOMER

281. Phosphoenolpyruvate:glycerone phosphotransferase, EC 2.7.1.121
   pyruvate + glycerone phosphate <-> glycerone + phosphoenolpyruvate  (intracellular)
   Genes: MetaCyc_GHI1_1347_MONOMER or MetaCyc_GHI1_1348_MONOMER

282. MNXR37937_i, EC 4.1.2.-
   glycerone + D-glyceraldehyde 3-phosphate <-> beta-D-fructofuranose 6-phosphate(2-)  (intracellular)
   Genes: MetaCyc_GHI1_3228_MONOMER

283. MNXR37417_i, EC 2.7.1.4
   H(+) + ADP + beta-D-fructofuranose 6-phosphate(2-) <-> keto-D-fructose + ATP  (intracellular)
   Genes: MetaCyc_GHI1_1168_MONOMER

284. MNXR61962_i, EC 5.3.1.5
   D-glucopyranose <-> keto-D-fructose  (intracellular)
   Genes: MetaCyc_GHI1_554_MONOMER

285. MNXR6776_i, EC 4.1.1.31
   oxaloacetate + phosphate <-> bicarbonate + phosphoenolpyruvate  (intracellular)

286. MNXR20175_i, EC 6.3.4.14
   H(+) + a carboxylated-biotinylated [BCCP dimer] + ADP + phosphate <-> ATP + bicarbonate + a biotinylated [BCCP dimer]  (intracellular)

287. R07641, EC 6.3.4.16, 6.3.5.5
   2 H(+) + carbamoyl phosphate(2-) + 2 ADP + phosphate <-> NH4(+) + 2 ATP + bicarbonate  (intracellular)
   Genes: MetaCyc_GHI1_1694_MONOMER or MetaCyc_GHI1_1695_MONOMER